lane122s000523_bin.1.p (franciscozorrilla/soil_auxo): Alanine, aspartate and glutamate metabolism
Organism: an organism or community that the file does not name
3 reactions and 1 gene.
The model file names no subsystems; reactions are grouped by the subsystem or pathway that their identifiers have in BiGG, VMH, KEGG or MetaCyc, so a group may be only a fragment of its pathway.

1. Aspartate 4-decarboxylase (ASP4DC), EC 4.1.1.12
   L-Aspartate + H+ => L-Alanine + CO2  (cytosol)
   Genes: NODE_5_length_315243_cov_102_886720_176

2. 3-Aminopropanoate 2-oxoglutarate aminotransferase (3A2OA)
   2-Oxoglutarate + Beta-Alanine <=> L-Glutamate + Malonate semialdehyde  (cytosol)

3. MSADC
   H+ + Malonate semialdehyde <=> Acetaldehyde + CO2  (cytosol)